A KEGG organism pathway
Organism: Halobacterium sp. GSL-19 (Prokaryotes > Archaea > Methanobacteriota > Halobacterium)
Projected from a reference pathway through KEGG orthologs, so not all of it need apply to this organism.

## Reactions
trans,trans-Farnesyl diphosphate => Presqualene diphosphate. 2 trans,trans-Farnesyl diphosphate <=> Diphosphate + Presqualene diphosphate (R00702, EC 2.5.1.21). Catalysed by farnesyl-diphosphate farnesyltransferase: JT689_04105.
Presqualene diphosphate => Squalene. Presqualene diphosphate + NADPH + H+ <=> Diphosphate + Squalene + NADP+ (R02872, EC 2.5.1.21). Catalysed by farnesyl-diphosphate farnesyltransferase: JT689_04105.

This pathway is Sesquiterpenoid and triterpenoid biosynthesis - Halobacterium sp. GSL-19.
KEGG pathway hags00909
Class: Metabolism > Metabolism of terpenoids and polyketides

Sesquiterpenoids (C15 terpenoids) are a group of terpenoids consisting of three isoprene units. They are derive from farnesyl diphosphate (FPP) and can be cyclized to produce various skeletal structures. Sesquiterpenoid biosynthesis begins with the loss of diphosphate from FPP under the action of sesquiterpene synthesis enzymes, generating an allylic cation that is highly susceptible to intramolecular attacks. Cyclization of the farnesyl cation may take place onto either of the remaining double bonds with the result that 6-, 10-, or 11-membered rings may be formed. Many sesquiterpenoids have been isolated from plants, fungi, marine organisms, and Streptomyces species. This map shows a few examples of acyclic and cyclic sesquiterpenoids.
